Carbon metabolism - Gossypium hirsutum (upland cotton)
KEGG pathway ghi01200
Organism: Gossypium hirsutum (upland cotton) (Eukaryotes > Plants > Eudicots > Mallow family)
The steps and any description are KEGG's general ones. This genome's genes are matched to them by orthology.
Class: Pathway map

[Reductive pentose phosphate cycle (Calvin cycle) (module M00165, complete in this genome)]
(1) CO2 + D-Ribulose 1,5-bisphosphate => 3-Phospho-D-glycerate. D-Ribulose 1,5-bisphosphate + CO2 + H2O <=> 2 3-Phospho-D-glycerate (R00024, EC 4.1.1.39). Catalysed by ribulose-bisphosphate carboxylase large chain: 121226665, 121231910, rbcL (3989157); ribulose-bisphosphate carboxylase small chain: 107912727, 107912728, 107916703, 107916926, 107927040, 107952825, 107954794, 107963813.
(2) 3-Phospho-D-glycerate <=> 3-Phospho-D-glyceroyl phosphate. ATP + 3-Phospho-D-glycerate <=> ADP + 3-Phospho-D-glyceroyl phosphate (R01512, EC 2.7.2.3). Catalysed by phosphoglycerate kinase: 107889582, 107891144, 107917863, 107917864, 107922096, 107922181.
(3) 3-Phospho-D-glyceroyl phosphate <=> D-Glyceraldehyde 3-phosphate. D-Glyceraldehyde 3-phosphate + Orthophosphate + NAD+ <=> 3-Phospho-D-glyceroyl phosphate + NADH + H+ (R01061, EC 1.2.1.12). Catalysed by glyceraldehyde 3-phosphate dehydrogenase (phosphorylating): 107886513, 107886514, 107888701, 107892188, 107895144, 107897036, 107899696, 107909816, 107911757, 107912091, 107924026, 107924606, 107926568, 107926571, 107957019, 107962236, 121209400, 121229134. Alternatively: D-Glyceraldehyde 3-phosphate + Orthophosphate + NADP+ <=> 3-Phospho-D-glyceroyl phosphate + NADPH + H+ (R01063, EC 1.2.1.13). Catalysed by glyceraldehyde-3-phosphate dehydrogenase (NADP+) (phosphorylating): 107897324, 107905717, 107905755, 107914182, 107917007, 107922459, 107934914, 107935841.
(4) D-Glyceraldehyde 3-phosphate <=> Glycerone phosphate (R01015, EC 5.3.1.1). Catalysed by triosephosphate isomerase (TIM): 107886002, 107898584, 107906555, 107916706, 107922568, 107932466, 107934418, 107949084, 107950159, 107953108, 107959115, 121207784.
(5) D-Glyceraldehyde 3-phosphate + Glycerone phosphate <=> D-Fructose 1,6-bisphosphate. D-Fructose 1,6-bisphosphate <=> Glycerone phosphate + D-Glyceraldehyde 3-phosphate (R01068, EC 4.1.2.13). Catalysed by fructose-bisphosphate aldolase, class I: 107895164, 107899428, 107903807, 107905363, 107913527, 107913529, 107918770, 107919978, 107919979, 107926947, 107928128, 107945811, 107948544, 107959985, 121216173, 121228124.
(6) D-Fructose 1,6-bisphosphate => D-Fructose 6-phosphate. D-Fructose 1,6-bisphosphate + H2O <=> D-Fructose 6-phosphate + Orthophosphate (R00762, EC 3.1.3.11). Catalysed by fructose-1,6-bisphosphatase I: 107898531, 107899022, 107910443, 107924622, 107928931, 107932175, 107941694, 107947382, 107948854, 121213706, 121214610, 121223586.
(7) D-Fructose 6-phosphate + D-Glyceraldehyde 3-phosphate <=> D-Erythrose 4-phosphate + D-Xylulose 5-phosphate (R01067, EC 2.2.1.1). Catalysed by transketolase: 107899903, 107911586, 107941756, 107945612, 107952895, 107954570, 121210881.
(8) D-Erythrose 4-phosphate + Glycerone phosphate => Sedoheptulose 1,7-bisphosphate. Sedoheptulose 1,7-bisphosphate <=> Glycerone phosphate + D-Erythrose 4-phosphate (R01829, EC 4.1.2.13). Catalysed by fructose-bisphosphate aldolase, class I: 107895164, 107899428, 107903807, 107905363, 107913527, 107913529, 107918770, 107919978, 107919979, 107926947, 107928128, 107945811, 107948544, 107959985, 121216173, 121228124.
(9) From the product of step 7: D-Erythrose 4-phosphate + D-Fructose 6-phosphate <=> Sedoheptulose 7-phosphate + D-Glyceraldehyde 3-phosphate. Sedoheptulose 7-phosphate + D-Glyceraldehyde 3-phosphate <=> D-Erythrose 4-phosphate + D-Fructose 6-phosphate (R08575, EC 2.2.1.2). Catalysed by transaldolase: 107890651, 107896514, 107898983, 107920503, 107943944, 121215926.
(10) From the product of step 8: Sedoheptulose 1,7-bisphosphate => Sedoheptulose 7-phosphate. Sedoheptulose 1,7-bisphosphate + H2O <=> Sedoheptulose 7-phosphate + Orthophosphate (R01845, EC 3.1.3.37). Catalysed by sedoheptulose-bisphosphatase: 107935414, 107951495.
(11) Sedoheptulose 7-phosphate + D-Glyceraldehyde 3-phosphate <=> D-Ribose 5-phosphate + D-Xylulose 5-phosphate (R01641, EC 2.2.1.1). Catalysed by transketolase: 107899903, 107911586, 107941756, 107945612, 107952895, 107954570, 121210881.
(12) D-Ribose 5-phosphate <=> D-Ribulose 5-phosphate (R01056, EC 5.3.1.6). Catalysed by ribose 5-phosphate isomerase A: 107886437, 107888985, 107894773, 107898141, 107902045, 107910027, 107916555, 107920983, 107926830, 107929815, 107934514, 107946276.
(13) From the product of step 11: D-Xylulose 5-phosphate <=> D-Ribulose 5-phosphate. D-Ribulose 5-phosphate <=> D-Xylulose 5-phosphate (R01529, EC 5.1.3.1). Catalysed by ribulose-phosphate 3-epimerase: 107895534, 107917647, 107926357, 107926380, 107926703, 107951272, 107953525, 121211034.
(14) D-Ribulose 5-phosphate => D-Ribulose 1,5-bisphosphate. ATP + D-Ribulose 5-phosphate <=> ADP + D-Ribulose 1,5-bisphosphate (R01523, EC 2.7.1.19). Catalysed by phosphoribulokinase: 107938584, 107941387, 107946652, 107946792.

[Photorespiration (module M00532, complete in this genome)]
(1) D-Ribulose 1,5-bisphosphate => 2-Phosphoglycolate + 3-Phospho-D-glycerate. D-Ribulose 1,5-bisphosphate + Oxygen <=> 3-Phospho-D-glycerate + 2-Phosphoglycolate (R03140, EC 4.1.1.39). Catalysed by ribulose-bisphosphate carboxylase large chain: 121226665, 121231910, rbcL; ribulose-bisphosphate carboxylase small chain: 107912727, 107912728, 107916703, 107916926, 107927040, 107952825, 107954794, 107963813.
(2) 2-Phosphoglycolate => Glycolate. 2-Phosphoglycolate + H2O <=> Glycolate + Orthophosphate (R01334, EC 3.1.3.18). Catalysed by phosphoglycolate phosphatase: 107934292, 107949538, 107960141, 107963736.
(3) Glycolate + Oxygen <=> Glyoxylate + Hydrogen peroxide (R00475, EC 1.1.3.15). Catalysed by (S)-2-hydroxy-acid oxidase: 107889037, 107891743, 107897417, 107897418, 107900597, 107905969, 107916409, 107916411, 107932676, 107932677, 107936172, 107936173, 107959960, 107961836.
(4) Hydrogen peroxide => Oxygen. 2 Hydrogen peroxide <=> Oxygen + 2 H2O (R00009, EC 1.11.1.6). Catalysed by catalase: 107905725, 107917962, 107922122, 107937827, 107943729.
(5) From the product of step 3: Glyoxylate + L-Glutamate => 2-Oxoglutarate + Glycine. Glycine + 2-Oxoglutarate <=> Glyoxylate + L-Glutamate (R00372, EC 2.6.1.4, 2.6.1.44). Catalysed by alanine-glyoxylate transaminase / (R)-3-amino-2-methylpropionate-pyruvate transaminase: 107896807, 107903538, 107914378, 107914562, 107928548, 107935989, 121206319, 121208248; alanine-glyoxylate transaminase / serine-glyoxylate transaminase / serine-pyruvate transaminase: 107906707, 107939451, 107945155, 107959294; glutamate--glyoxylate aminotransferase: 107909695, 121219607.
* Alternative to step 5: Glyoxylate => Glycine. L-Alanine + Glyoxylate <=> Pyruvate + Glycine (R00369, EC 2.6.1.44). Catalysed by alanine-glyoxylate transaminase / (R)-3-amino-2-methylpropionate-pyruvate transaminase: 107896807, 107903538, 107914378, 107914562, 107928548, 107935989, 121206319, 121208248; alanine-glyoxylate transaminase / serine-glyoxylate transaminase / serine-pyruvate transaminase: 107906707, 107939451, 107945155, 107959294; glutamate--glyoxylate aminotransferase: 107909695, 121219607.
(6) Glycine => L-Serine. 5,10-Methylenetetrahydrofolate + Glycine + H2O <=> Tetrahydrofolate + L-Serine (R00945, EC 2.1.2.1). Catalysed by glycine hydroxymethyltransferase: 107890500, 107891094, 107891834, 107901493, 107901893, 107905031, 107906992, 107908767, 107910342, 107910588, 107914785, 107924076, 107927934, 107942782, 107943813, 107951434, 107952202, 107962865, 121222201.
(7) L-Serine + Glyoxylate <=> Hydroxypyruvate + Glycine (R00588, EC 2.6.1.45). Catalysed by alanine-glyoxylate transaminase / serine-glyoxylate transaminase / serine-pyruvate transaminase: 107906707, 107939451, 107945155, 107959294.
(8) Hydroxypyruvate => D-Glycerate. D-Glycerate + NAD+ <=> Hydroxypyruvate + NADH + H+ (R01388, EC 1.1.1.29, 1.1.1.81). Catalysed by glycerate dehydrogenase: 107921219, 107947132; glyoxylate/hydroxypyruvate reductase: 107906523, 107929296, 107929297, 107936430, 107941083, 107954583, 107963690, 107963691. Alternatively: D-Glycerate + NADP+ <=> Hydroxypyruvate + NADPH + H+ (R01392, EC 1.1.1.79, 1.1.1.81). Catalysed by glyoxylate/hydroxypyruvate reductase: 107906523, 107929296, 107929297, 107936430, 107941083, 107954583, 107963690, 107963691; glyoxylate/succinic semialdehyde reductase: 107897408, 107912491, 107916375, 107923918, 107934016, 107954014.
(9) D-Glycerate => 3-Phospho-D-glycerate. ATP + D-Glycerate <=> ADP + 3-Phospho-D-glycerate (R01514, EC 2.7.1.31). Catalysed by D-glycerate 3-kinase: 107906497, 107940949, 107949570, 107951854.
(10) From the product of step 7: Glycine => Ammonia. Glycine + Tetrahydrofolate + NAD+ <=> 5,10-Methylenetetrahydrofolate + Ammonia + CO2 + NADH + H+ (R01221, EC 1.4.1.27). Catalysed by glycine cleavage system P protein (glycine dehydrogenase): 107907004, 107958881, 107962876, 121218502; dihydrolipoyl dehydrogenase: 107888950, 107892112, 107910553, 107926533, 107943359, 107951589; glycine cleavage system T protein (aminomethyltransferase): 107900587, 107905916, 107958283, 107962001; glycine cleavage system H protein: 107912193, 107924637, 107928653, 107933689, 107945219, 121223358.

[Pentose phosphate pathway (Pentose phosphate cycle) (module M00004, complete in this genome)]
(1) beta-D-Glucose 6-phosphate => D-Glucono-1,5-lactone 6-phosphate. beta-D-Glucose 6-phosphate + NADP+ <=> D-Glucono-1,5-lactone 6-phosphate + NADPH + H+ (R02736, EC 1.1.1.363, 1.1.1.49). Catalysed by glucose-6-phosphate 1-dehydrogenase: 107886427, 107886719, 107888699, 107892194, 107899693, 107909547, 107912598, 107922783, 107926487, 107926532, 107927241, 107933096. Alternatively: beta-D-Glucose 6-phosphate + NAD+ <=> D-Glucono-1,5-lactone 6-phosphate + NADH + H+ (R10907, EC 1.1.1.363). Catalysed by glucose-6-phosphate 1-dehydrogenase: 107886427, 107886719, 107888699, 107892194, 107899693, 107909547, 107912598, 107922783, 107926487, 107926532, 107927241, 107933096.
(2) D-Glucono-1,5-lactone 6-phosphate => 6-Phospho-D-gluconate. D-Glucono-1,5-lactone 6-phosphate + H2O <=> 6-Phospho-D-gluconate (R02035, EC 3.1.1.31). Catalysed by 6-phosphogluconolactonase: 107887395, 107893687, 107898049, 107916982, 107920452, 107929572, 107936207, 107947200, 121230372.
(3) 6-Phospho-D-gluconate => D-Ribulose 5-phosphate. 6-Phospho-D-gluconate + NADP+ <=> D-Ribulose 5-phosphate + CO2 + NADPH + H+ (R01528, EC 1.1.1.44). Catalysed by 6-phosphogluconate dehydrogenase: 107915537, 107947079, 107947100, 107950381, 107954838, 121219495. Alternatively: 6-Phospho-D-gluconate + NAD+ <=> D-Ribulose 5-phosphate + CO2 + NADH + H+ (R10221, EC 1.1.1.343). Catalysed by 6-phosphogluconate dehydrogenase: 107915537, 107947079, 107947100, 107950381, 107954838, 121219495.
(4) D-Ribulose 5-phosphate <=> D-Xylulose 5-phosphate. Reaction R01529 (107895534, 107917647, 107926357, 107926380, 107926703, 107951272, 107953525, 121211034), as in step 13 of module M00165.
(5) From the product of step 3: D-Ribulose 5-phosphate <=> D-Ribose 5-phosphate. Reaction R01056 (107886437, 107888985, 107894773, 107898141, 107902045, 107910027, 107916555, 107920983, 107926830, 107929815, 107934514, 107946276), as in step 12 of module M00165.
(6) D-Ribose 5-phosphate + D-Xylulose 5-phosphate <=> Sedoheptulose 7-phosphate + D-Glyceraldehyde 3-phosphate. Reaction R01641 (107899903, 107911586, 107941756, 107945612, 107952895, 107954570, 121210881), as in step 11 of module M00165.
(7) Sedoheptulose 7-phosphate + D-Glyceraldehyde 3-phosphate <=> D-Erythrose 4-phosphate + D-Fructose 6-phosphate. Reaction R08575 (107890651, 107896514, 107898983, 107920503, 107943944, 121215926), as in step 9 of module M00165.
(8) D-Erythrose 4-phosphate + D-Xylulose 5-phosphate <=> D-Fructose 6-phosphate + D-Glyceraldehyde 3-phosphate. Reaction R01067 (107899903, 107911586, 107941756, 107945612, 107952895, 107954570, 121210881), as in step 7 of module M00165.
(9) D-Fructose 6-phosphate <=> alpha-D-Glucose 6-phosphate. alpha-D-Glucose 6-phosphate <=> D-Fructose 6-phosphate (R13199, EC 5.3.1.9). Catalysed by glucose-6-phosphate isomerase: 107918028, 107922074, 107943319, 107957810, 121230318.
(10) alpha-D-Glucose 6-phosphate <=> beta-D-Glucose 6-phosphate (R02739, EC 5.3.1.9). Catalysed by glucose-6-phosphate isomerase: 107918028, 107922074, 107943319, 107957810, 121230318.

[Glycolysis (Embden-Meyerhof pathway), glucose => pyruvate (module M00001, complete in this genome)]
(1) alpha-D-Glucose => alpha-D-Glucose 6-phosphate. ATP + alpha-D-Glucose <=> ADP + alpha-D-Glucose 6-phosphate (R01786, EC 2.7.1.1). Catalysed by hexokinase: 107889104, 107891712, 107893309, 107897355, 107901166, 107902724, 107905797, 107911217, 107932052, 107938100, 107939469, 107940701, 107942756, 107945170, 107962718.
(2) alpha-D-Glucose 6-phosphate <=> D-Fructose 6-phosphate. Reaction R13199 (107918028, 107922074, 107943319, 107957810, 121230318), as in step 9 of module M00004.
(3) D-Fructose 6-phosphate => D-Fructose 1,6-bisphosphate. ATP + D-Fructose 6-phosphate <=> ADP + D-Fructose 1,6-bisphosphate (R00756, EC 2.7.1.11). Catalysed by 6-phosphofructokinase 1: 107887310, 107894800, 107897082, 107901151, 107901506, 107901507, 107905700, 107905736, 107907166, 107913191, 107929968, 107932044, 107949993, 107951697, 107953618, 107953863, 107958729.
(4) D-Fructose 1,6-bisphosphate <=> Glycerone phosphate + D-Glyceraldehyde 3-phosphate. Reaction R01068 (107895164, 107899428, 107903807, 107905363, 107913527, 107913529, 107918770, 107919978, 107919979, 107926947, 107928128, 107945811, 107948544, 107959985, 121216173, 121228124), as in step 5 of module M00165.
(5) Glycerone phosphate <=> D-Glyceraldehyde 3-phosphate. Reaction R01015 (107886002, 107898584, 107906555, 107916706, 107922568, 107932466, 107934418, 107949084, 107950159, 107953108, 107959115, 121207784), as in step 4 of module M00165.
(6) D-Glyceraldehyde 3-phosphate <=> 3-Phospho-D-glyceroyl phosphate. Reaction R01061 (107886513, 107886514, 107888701, 107892188, 107895144, 107897036, 107899696, 107909816, 107911757, 107912091, 107924026, 107924606, 107926568, 107926571, 107957019, 107962236, 121209400, 121229134), as in step 3 of module M00165. Alternatively: Reaction R01063 (107897324, 107905717, 107905755, 107914182, 107917007, 107922459, 107934914, 107935841), as in step 3 of module M00165.
(7) 3-Phospho-D-glyceroyl phosphate <=> 3-Phospho-D-glycerate. Reaction R01512 (107889582, 107891144, 107917863, 107917864, 107922096, 107922181), as in step 2 of module M00165.
(8) 3-Phospho-D-glycerate <=> 2-Phospho-D-glycerate. 2-Phospho-D-glycerate <=> 3-Phospho-D-glycerate (R01518, EC 5.4.2.11, 5.4.2.12). Catalysed by 2,3-bisphosphoglycerate-dependent phosphoglycerate mutase: 107905043, 107949200, 107957731, 107962433; 2,3-bisphosphoglycerate-independent phosphoglycerate mutase: 107902893, 107910752, 107915995, 107927473, 107951353; 2,3-bisphosphoglycerate-dependent phosphoglycerate mutase: 107897819, 107913202, 107945412.
(9) 2-Phospho-D-glycerate <=> Phosphoenolpyruvate. 2-Phospho-D-glycerate <=> Phosphoenolpyruvate + H2O (R00658, EC 4.2.1.11). Catalysed by enolase 1/2/3: 107887050, 107890127, 107905355, 107908720, 107933168, 107935612, 107942127, 107949751, 107953663, 121212681.
(10) Phosphoenolpyruvate => Pyruvate. ATP + Pyruvate <=> ADP + Phosphoenolpyruvate (R00200, EC 2.7.1.40). Catalysed by pyruvate kinase: 107886925, 107894021, 107895032, 107896315, 107897689, 107902633, 107905347, 107905348, 107908724, 107908963, 107908997, 107910846, 107912192, 107914993, 107915772, 107918419, 107924049, 107924635, 107927086, 107928530, 107929115, 107940219, 107942729, 107942803, 107942814, 107945865, 107947330, 107947398, 107951846, 107954715, 107963806, 121220926, 121224373, 121224620.

[Citrate cycle (TCA cycle, Krebs cycle) (module M00009, complete in this genome)]
(1) Acetyl-CoA + Oxaloacetate <=> Citrate. Citrate + CoA <=> Acetyl-CoA + H2O + Oxaloacetate (R00351, EC 2.3.3.1). Catalysed by citrate synthase: 107905799, 107911708, 107913953, 107924402.
(2) Citrate => Isocitrate. Citrate <=> cis-Aconitate + H2O (R01325, EC 4.2.1.3). Catalysed by aconitate hydratase: 107887413, 107903915, 107909488, 107916478, 107932767, 107937864, 107943236, 107945794, 107946337, 107957204, 121211304. Then: Isocitrate <=> cis-Aconitate + H2O (R01900, EC 4.2.1.3). Catalysed by aconitate hydratase: 107887413, 107903915, 107909488, 107916478, 107932767, 107937864, 107943236, 107945794, 107946337, 107957204, 121211304. Alternatively: Citrate <=> Isocitrate (R01324, EC 4.2.1.3). Catalysed by aconitate hydratase: 107887413, 107903915, 107909488, 107916478, 107932767, 107937864, 107943236, 107945794, 107946337, 107957204, 121211304.
(3) Isocitrate => 2-Oxoglutarate. Isocitrate + NADP+ <=> Oxalosuccinate + NADPH + H+ (R01899, EC 1.1.1.42). Catalysed by isocitrate dehydrogenase: 107885926, 107888667, 107892269, 107893548, 107895258, 107897570, 107912878, 107914238, 107920416. Then: Oxalosuccinate <=> 2-Oxoglutarate + CO2 (R00268, EC 1.1.1.42). Catalysed by isocitrate dehydrogenase: 107885926, 107888667, 107892269, 107893548, 107895258, 107897570, 107912878, 107914238, 107920416. Alternatively: Isocitrate + NADP+ <=> 2-Oxoglutarate + CO2 + NADPH + H+ (R00267, EC 1.1.1.42). Catalysed by isocitrate dehydrogenase: 107885926, 107888667, 107892269, 107893548, 107895258, 107897570, 107912878, 107914238, 107920416. Alternatively: Isocitrate + NAD+ <=> 2-Oxoglutarate + CO2 + NADH + H+ (R00709, EC 1.1.1.41). Catalysed by isocitrate dehydrogenase (NAD+): 107891139, 107898537, 107921203, 107924423, 107943579, 107945101, 107945781.
(4) 2-Oxoglutarate + Enzyme N6-(lipoyl)lysine => [Dihydrolipoyllysine-residue succinyltransferase] S-succinyldihydrolipoyllysine. 2-Oxoglutarate + Thiamin diphosphate <=> 3-Carboxy-1-hydroxypropyl-ThPP + CO2 (R00621, EC 1.2.4.2). Catalysed by 2-oxoglutarate dehydrogenase E1 component: 107897815, 107926029, 107926030, 107959878, 107959879. Then: 3-Carboxy-1-hydroxypropyl-ThPP + Enzyme N6-(lipoyl)lysine <=> [Dihydrolipoyllysine-residue succinyltransferase] S-succinyldihydrolipoyllysine + Thiamin diphosphate (R03316, EC 1.2.4.2). Catalysed by 2-oxoglutarate dehydrogenase E1 component: 107897815, 107926029, 107926030, 107959878, 107959879. Alternatively: 2-Oxoglutarate + Enzyme N6-(lipoyl)lysine <=> [Dihydrolipoyllysine-residue succinyltransferase] S-succinyldihydrolipoyllysine + CO2 (R01700, EC 1.2.4.2). Catalysed by 2-oxoglutarate dehydrogenase E1 component: 107897815, 107926029, 107926030, 107959878, 107959879.
(5) [Dihydrolipoyllysine-residue succinyltransferase] S-succinyldihydrolipoyllysine => Succinyl-CoA + Enzyme N6-(dihydrolipoyl)lysine. Succinyl-CoA + Enzyme N6-(dihydrolipoyl)lysine <=> CoA + [Dihydrolipoyllysine-residue succinyltransferase] S-succinyldihydrolipoyllysine (R02570, EC 2.3.1.61). Catalysed by 2-oxoglutarate dehydrogenase E2 component (dihydrolipoamide succinyltransferase): 107900586, 107903458, 107920296, 107926318, 107932777, 107962000.
(6) Enzyme N6-(dihydrolipoyl)lysine => Enzyme N6-(lipoyl)lysine. Enzyme N6-(dihydrolipoyl)lysine + NAD+ <=> Enzyme N6-(lipoyl)lysine + NADH + H+ (R07618, EC 1.8.1.4). Catalysed by dihydrolipoyl dehydrogenase: 107888950, 107892112, 107910553, 107926533, 107943359, 107951589.
(7) Succinyl-CoA <=> Succinate. GTP + Succinate + CoA <=> GDP + Orthophosphate + Succinyl-CoA (R00432, EC 6.2.1.4). Catalysed by succinyl-CoA synthetase alpha subunit: 107886890, 107894049, 107909029, 107920651; succinyl-CoA synthetase beta subunit: 107952883, 107952885, 107954628, 107954629. Alternatively: ITP + Succinate + CoA <=> IDP + Orthophosphate + Succinyl-CoA (R00727, EC 6.2.1.4). Catalysed by succinyl-CoA synthetase alpha subunit: 107886890, 107894049, 107909029, 107920651; succinyl-CoA synthetase beta subunit: 107952883, 107952885, 107954628, 107954629.
(8) Succinate <=> Fumarate. Quinone + Succinate <=> Hydroquinone + Fumarate (R02164, EC 1.3.5.1). Catalysed by succinate dehydrogenase (ubiquinone) flavoprotein subunit: 107909390, 107926744, 107942584; succinate dehydrogenase (ubiquinone) iron-sulfur subunit: 107898491, 107920039, 107926496, 107926498, 107934384, 107941868, 107957094; succinate dehydrogenase (ubiquinone) cytochrome b560 subunit: 107897134, 107914817, sdh3 (24679528); succinate dehydrogenase (ubiquinone) subunit 4: sdh4 (24679543).
(9) Fumarate <=> (S)-Malate. (S)-Malate <=> Fumarate + H2O (R01082, EC 4.2.1.2). Catalysed by fumarate hydratase, class II: 107919071, 107953056, 107953588, 107954261.
(10) (S)-Malate <=> Oxaloacetate. (S)-Malate + NAD+ <=> Oxaloacetate + NADH + H+ (R00342, EC 1.1.1.37). Catalysed by malate dehydrogenase: 107890568, 107897068, 107936241, 107938660, 107940531, 107947482, 121220994; malate dehydrogenase: 107886143, 107903665, 107912129, 107917747, 107917950, 107922020, 107925450, 107926717, 107935268, 107948725, 107949820, 107950511, 107953505, 121202959.

[C4-dicarboxylic acid cycle, NAD - malic enzyme type (module M00171, complete in this genome)]
(1) Phosphoenolpyruvate => Oxaloacetate. Orthophosphate + Oxaloacetate <=> H2O + Phosphoenolpyruvate + CO2 (R00345, EC 4.1.1.31). Catalysed by phosphoenolpyruvate carboxylase: 107888527, 107895337, 107909179, 107915834, 107917197, 107920383, 107928294, 107934792, 107946467.
(2) Oxaloacetate <=> L-Aspartate. L-Aspartate + 2-Oxoglutarate <=> Oxaloacetate + L-Glutamate (R00355, EC 2.6.1.1). Catalysed by aspartate aminotransferase, cytoplasmic: 107900511, 107900512, 107901245, 107953834, 107953835, 121218468; aspartate aminotransferase, mitochondrial: 107888512, 107896758, 107915381, 107931350.
(3) L-Aspartate <=> Oxaloacetate. Reaction R00355 (107900511, 107900512, 107901245, 107953834, 107953835, 121218468, 107888512, 107896758, 107915381, 107931350), as in step 2 of module M00171.
(4) Oxaloacetate <=> (S)-Malate. Reaction R00342 (107890568, 107897068, 107936241, 107938660, 107940531, 107947482, 121220994, 107886143, 107903665, 107912129, 107917747, 107917950, 107922020, 107925450, 107926717, 107935268, 107948725, 107949820, 107950511, 107953505, 121202959), as in step 10 of module M00009.
(5) (S)-Malate <=> Pyruvate. (S)-Malate + NAD+ <=> Pyruvate + CO2 + NADH + H+ (R00214, EC 1.1.1.39). Catalysed by malate dehydrogenase (decarboxylating): 107911964, 107948661, 107952931, 107954551, 107957250, 107960344.
(6) Pyruvate <=> L-Alanine. L-Alanine + 2-Oxoglutarate <=> Pyruvate + L-Glutamate (R00258, EC 2.6.1.2). Catalysed by alanine transaminase: 107897463, 107906033, 107913835, 107960745; glutamate--glyoxylate aminotransferase: 107909695, 121219607.
(7) L-Alanine <=> Pyruvate. Reaction R00258 (107897463, 107906033, 107913835, 107960745, 107909695, 121219607), as in step 6 of module M00171.
(8) Pyruvate => Phosphoenolpyruvate. ATP + Pyruvate + Orthophosphate <=> AMP + Phosphoenolpyruvate + Diphosphate (R00206, EC 2.7.9.1). Catalysed by pyruvate, orthophosphate dikinase: 107897656, 107915082.

[Glyoxylate cycle (module M00012, complete in this genome)]
(1) Acetyl-CoA + Oxaloacetate <=> Citrate. Reaction R00351 (107905799, 107911708, 107913953, 107924402), as in step 1 of module M00009.
(2) Citrate => cis-Aconitate. Reaction R01325 (107887413, 107903915, 107909488, 107916478, 107932767, 107937864, 107943236, 107945794, 107946337, 107957204, 121211304), as in step 2 of module M00009.
(3) cis-Aconitate => Isocitrate. Reaction R01900 (107887413, 107903915, 107909488, 107916478, 107932767, 107937864, 107943236, 107945794, 107946337, 107957204, 121211304), as in step 2 of module M00009.
(4) Isocitrate => Glyoxylate. Isocitrate <=> Succinate + Glyoxylate (R00479, EC 4.1.3.1). Catalysed by isocitrate/methylisocitrate lyase: 107887472, 107893568, 107910095, 107920350.
(5) Acetyl-CoA + Glyoxylate <=> (S)-Malate. (S)-Malate + CoA <=> Acetyl-CoA + H2O + Glyoxylate (R00472, EC 2.3.3.9). Catalysed by malate synthase: 121219327, 121232056.
(6) (S)-Malate <=> Oxaloacetate. Reaction R00342 (107890568, 107897068, 107936241, 107938660, 107940531, 107947482, 121220994, 107886143, 107903665, 107912129, 107917747, 107917950, 107922020, 107925450, 107926717, 107935268, 107948725, 107949820, 107950511, 107953505, 121202959), as in step 10 of module M00009.

[C4-dicarboxylic acid cycle, NADP - malic enzyme type (module M00172, complete in this genome)]
(1) Phosphoenolpyruvate => Oxaloacetate. Reaction R00345 (107888527, 107895337, 107909179, 107915834, 107917197, 107920383, 107928294, 107934792, 107946467), as in step 1 of module M00171.
(2) Oxaloacetate <=> (S)-Malate. (S)-Malate + NADP+ <=> Oxaloacetate + NADPH + H+ (R00343, EC 1.1.1.82). Catalysed by malate dehydrogenase (NADP+): 107904294, 107943658.
(3) (S)-Malate <=> Pyruvate + CO2. (S)-Malate + NADP+ <=> Pyruvate + CO2 + NADPH + H+ (R00216, EC 1.1.1.40). Catalysed by malate dehydrogenase (oxaloacetate-decarboxylating)(NADP+): 107897092, 107897353, 107901517, 107906971, 107913882, 107932189, 107940158, 107950654, 107951402, 107951802, 107953852.
(4) Pyruvate => Phosphoenolpyruvate. Reaction R00206 (107897656, 107915082), as in step 8 of module M00171.

[Glycine cleavage system (module M00621, complete in this genome)]
(1) Glycine + Lipoylprotein <=> [Protein]-S8-aminomethyldihydrolipoyllysine + CO2 (R03425, EC 1.4.4.2). Catalysed by glycine cleavage system P protein (glycine dehydrogenase): 107907004, 107958881, 107962876, 121218502.
(2) [Protein]-S8-aminomethyldihydrolipoyllysine + Tetrahydrofolate <=> Dihydrolipoylprotein + 5,10-Methylenetetrahydrofolate + Ammonia (R04125, EC 2.1.2.10). Catalysed by glycine cleavage system T protein (aminomethyltransferase): 107900587, 107905916, 107958283, 107962001.
(3) Dihydrolipoylprotein => Lipoylprotein. Dihydrolipoylprotein + NAD+ <=> Lipoylprotein + NADH + H+ (R03815, EC 1.8.1.4). Catalysed by dihydrolipoyl dehydrogenase: 107888950, 107892112, 107910553, 107926533, 107943359, 107951589.
(4) From the substrate of step 2: Glycine + Tetrahydrofolate => Ammonia + 5,10-Methylenetetrahydrofolate. Reaction R01221 (107907004, 107958881, 107962876, 121218502, 107888950, 107892112, 107910553, 107926533, 107943359, 107951589, 107900587, 107905916, 107958283, 107962001, 107912193, 107924637, 107928653, 107933689, 107945219, 121223358), as in step 10 of module M00532.

[Serine biosynthesis, glycerate-3P => serine (module M00020, complete in this genome)]
(1) 3-Phospho-D-glycerate => 3-Phosphonooxypyruvate. 3-Phospho-D-glycerate + NAD+ <=> 3-Phosphonooxypyruvate + NADH + H+ (R01513, EC 1.1.1.95). Catalysed by D-3-phosphoglycerate dehydrogenase / 2-oxoglutarate reductase: 107894299, 107930587, 107938153, 107943858, 107945142, 107953378, 121218179, 121228261.
(2) 3-Phosphonooxypyruvate => O-Phospho-L-serine. O-Phospho-L-serine + 2-Oxoglutarate <=> 3-Phosphonooxypyruvate + L-Glutamate (R04173, EC 2.6.1.52). Catalysed by phosphoserine aminotransferase: 107955090, 107955620.
(3) O-Phospho-L-serine => L-Serine. O-Phospho-L-serine + H2O <=> L-Serine + Orthophosphate (R00582, EC 3.1.3.3). Catalysed by phosphoserine phosphatase: 107899356, 107941439, 107948997, 107953478, 107962834.

[Cysteine biosynthesis, serine => cysteine (module M00021, complete in this genome)]
(1) L-Serine => O-Acetyl-L-serine. L-Serine + Acetyl-CoA <=> O-Acetyl-L-serine + CoA (R00586, EC 2.3.1.30). Catalysed by serine O-acetyltransferase: 107894457, 107898601, 107917840, 107918549, 107922331, 107932018, 107937839, 107943733.
(2) O-Acetyl-L-serine + Hydrogen sulfide => L-Cysteine. O-Acetyl-L-serine + Hydrogen sulfide <=> L-Cysteine + Acetate (R00897, EC 2.5.1.47). Catalysed by cysteine synthase: 107893216, 107893217, 107893759, 107894720, 107899147, 107919896, 107919897, 107922294, 107928527, 107928580, 107931162, 121221006, 121221029; L-3-cyanoalanine synthase/ cysteine synthase: 107911578, 107911579, 107924412.

[Malonate semialdehyde pathway, propanoyl-CoA => acetyl-CoA (module M00013, partly present)]
(1) Propanoyl-CoA => Propenoyl-CoA. Propanoyl-CoA + Oxygen <=> Propenoyl-CoA + Hydrogen peroxide (R12356, EC 1.3.3.6). Catalysed by acyl-CoA oxidase: 107886061, 107890640, 107890952, 107893796, 107896523, 107897986, 107908239, 107912210, 107913657, 107924286, 107933091, 107938469, 107938470, 107943912, 107946128, 107946185, 121202788.
(2) Propenoyl-CoA => 3-Hydroxypropionyl-CoA. Reaction R03045. No gene is listed for this step.
(3) 3-Hydroxypropionyl-CoA => 3-Hydroxypropanoate. 3-Hydroxypropanoate + CoA <=> 3-Hydroxypropionyl-CoA + H2O (R03158, EC 3.1.2.4). Catalysed by 3-hydroxyisobutyryl-CoA hydrolase: 107893306, 107906823, 107911884, 107912542, 107912664, 107924012, 107924736, 107930866, 107932086, 107933011, 107946096, 107953737, 107958985, 121219260.
(4) 3-Hydroxypropanoate => 3-Oxopropanoate. 3-Hydroxypropanoate + NAD+ <=> 3-Oxopropanoate + NADH + H+ (R01608, EC 1.1.1.59). Catalysed by 3-hydroxyisobutyrate/3-hydroxypropionate dehydrogenase: 107910663, 121217706.
(5) 3-Oxopropanoate => Acetyl-CoA. 3-Oxopropanoate + CoA + NAD+ <=> Acetyl-CoA + CO2 + NADH + H+ (R00705, EC 1.2.1.18, 1.2.1.27). Catalysed by malonate-semialdehyde dehydrogenase (acetylating) / methylmalonate-semialdehyde dehydrogenase: 107886996, 107886997, 107908919, 107908920, 107914353, 121202963. Alternatively: 3-Oxopropanoate + CoA + NADP+ <=> Acetyl-CoA + CO2 + NADPH + H+ (R00706, EC 1.2.1.18). Catalysed by malonate-semialdehyde dehydrogenase (acetylating) / methylmalonate-semialdehyde dehydrogenase: 107886996, 107886997, 107908919, 107908920, 107914353, 121202963.

[Further reactions]
* Acetyl-CoA => Malonyl-CoA. ATP + Acetyl-CoA + HCO3- <=> ADP + Orthophosphate + Malonyl-CoA (R00742, EC 6.4.1.2). Catalysed by acetyl-CoA carboxylase, biotin carboxylase subunit: 107910621, 107927134, 107942796, 107951345; acetyl-CoA carboxylase carboxyl transferase subunit alpha: 107899036, 107920246, 107929274, 107945657, 107948866; acetyl-CoA carboxylase carboxyl transferase subunit beta: 107886240, 121226664, accD (3989158); acetyl-CoA carboxylase biotin carboxyl carrier protein: 107888545, 107892382, 107895051, 107901772, 107920051, 107934356, 107960377, 107962294.
* Succinate semialdehyde <=> 4-Hydroxybutanoic acid. 4-Hydroxybutanoic acid + NADP+ <=> Succinate semialdehyde + H+ + NADPH (R09281, EC 1.1.1.-). Catalysed by glyoxylate/succinic semialdehyde reductase: 107897408, 107912491, 107916375, 107923918, 107934016, 107954014.
* Acetoacetyl-CoA <=> Acetyl-CoA. 2 Acetyl-CoA <=> CoA + Acetoacetyl-CoA (R00238, EC 2.3.1.9). Catalysed by acetyl-CoA C-acetyltransferase: 107912464, 107924144, 107960146, 107963730.
* Acetate => Acetyl-CoA. ATP + Acetate + CoA <=> AMP + Diphosphate + Acetyl-CoA (R00235, EC 6.2.1.1). Catalysed by acetyl-CoA synthetase: 107931605, 107962199, 107962385, 121218630; acetate/butyrate---CoA ligase: 107888947, 107892107, 107896613, 107908127, 107908505, 107933220, 107933241, 121208465, 121214488.
* Formate + Tetrahydrofolate => 10-Formyltetrahydrofolate. Tetrahydrofolate + Formate + ATP <=> ADP + Orthophosphate + 10-Formyltetrahydrofolate (R00943, EC 6.3.4.3). Catalysed by formate--tetrahydrofolate ligase: 107936203, 107939256.
* 10-Formyltetrahydrofolate => 5,10-Methenyltetrahydrofolate. 5,10-Methenyltetrahydrofolate + H2O <=> 10-Formyltetrahydrofolate + H+ (R01655, EC 3.5.4.9). Catalysed by methylenetetrahydrofolate dehydrogenase (NADP+) / methenyltetrahydrofolate cyclohydrolase: 107896280, 107915702, 107929925, 107953178, 121203067, 121224611.
* 5,10-Methenyltetrahydrofolate => 5,10-Methylenetetrahydrofolate. 5,10-Methylenetetrahydrofolate + NADP+ <=> 5,10-Methenyltetrahydrofolate + NADPH (R01220, EC 1.5.1.5). Catalysed by methylenetetrahydrofolate dehydrogenase (NADP+) / methenyltetrahydrofolate cyclohydrolase: 107896280, 107915702, 107929925, 107953178, 121203067, 121224611.
* 5,10-Methylenetetrahydrofolate => 5-Methyltetrahydrofolate. 5-Methyltetrahydrofolate + NAD+ <=> 5,10-Methylenetetrahydrofolate + NADH + H+ (R07168, EC 1.5.1.54). Catalysed by methylenetetrahydrofolate reductase (NADH): 107890499, 107914736, 107915116, 107943814.
* Oxaloacetate => Phosphoenolpyruvate. ATP + Oxaloacetate <=> ADP + Phosphoenolpyruvate + CO2 (R00341, EC 4.1.1.49). Catalysed by phosphoenolpyruvate carboxykinase (ATP): 107913366, 107933840, 107935259, 107945321, 107950503.
* D-Ribose 5-phosphate <=> 5-Phospho-alpha-D-ribose 1-diphosphate. ATP + D-Ribose 5-phosphate <=> AMP + 5-Phospho-alpha-D-ribose 1-diphosphate (R01049, EC 2.7.6.1). Catalysed by ribose-phosphate pyrophosphokinase: 107896299, 107907845, 107920695, 107933537, 107943781, 107946732, 107948609.
* 2-Oxoglutarate <=> L-Glutamate. L-Glutamate + NADP+ + H2O <=> 2-Oxoglutarate + Ammonia + NADPH + H+ (R00248, EC 1.4.1.3). Catalysed by glutamate dehydrogenase (NAD(P)+): 107886252, 107888339, 107894580, 107899137, 107933490, 107933829, 107939887, 107946695, 107949690, 107955097.
* Pyruvate => Acetyl-CoA. Pyruvate + CoA + NAD+ <=> Acetyl-CoA + CO2 + NADH + H+ (R00209, EC 1.2.1.104). Catalysed by pyruvate dehydrogenase E1 component subunit alpha: 107886319, 107886628, 107899920, 107903690, 107909608, 107912283, 107923382, 107924236, 107945879, 107947825; pyruvate dehydrogenase E1 component subunit beta: 107886698, 107901882, 107905888, 107909532, 107913605, 107933123, 107938475, 107939441, 107946197, 107960263, 107961821; dihydrolipoyl dehydrogenase: 107888950, 107892112, 107910553, 107926533, 107943359, 107951589; pyruvate dehydrogenase E2 component (dihydrolipoyllysine-residue acetyltransferase): 107896312, 107906083, 107914045, 107915775, 107919820, 107932387, 107958408, 107959530, 107960303, 121230836.
* Butanoyl-CoA => Crotonoyl-CoA. Butanoyl-CoA + FAD <=> FADH2 + Crotonoyl-CoA (R01175, EC 1.3.3.6). Catalysed by acyl-CoA oxidase: 107886061, 107890640, 107890952, 107893796, 107896523, 107897986, 107908239, 107912210, 107913657, 107924286, 107933091, 107938469, 107938470, 107943912, 107946128, 107946185, 121202788.
* (S)-3-Hydroxybutanoyl-CoA <=> Acetoacetyl-CoA. (S)-3-Hydroxybutanoyl-CoA + NADP+ <=> Acetoacetyl-CoA + NADPH + H+ (R01976, EC 1.1.1.157). Catalysed by 3-hydroxybutyryl-CoA dehydrogenase: 107916679, 107952096.
* D-Glyceraldehyde 3-phosphate => 3-Phospho-D-glycerate. D-Glyceraldehyde 3-phosphate + NADP+ + H2O <=> 3-Phospho-D-glycerate + NADPH + H+ (R01058, EC 1.2.1.9). Catalysed by glyceraldehyde-3-phosphate dehydrogenase (NADP+): 107900478, 107906840, 107906909, 107953798, 107958926, 107958996.
* 2-Oxoglutarate => Succinyl-CoA. 2-Oxoglutarate + CoA + NAD+ <=> Succinyl-CoA + CO2 + NADH + H+ (R08549, EC 1.2.1.105). Catalysed by 2-oxoglutarate dehydrogenase E1 component: 107897815, 107926029, 107926030, 107959878, 107959879; dihydrolipoyl dehydrogenase: 107888950, 107892112, 107910553, 107926533, 107943359, 107951589; 2-oxoglutarate dehydrogenase E2 component (dihydrolipoamide succinyltransferase): 107900586, 107903458, 107920296, 107926318, 107932777, 107962000.
* alpha-D-Glucose 6-phosphate <=> beta-D-Fructose 6-phosphate (R02740, EC 5.3.1.9). Catalysed by glucose-6-phosphate isomerase: 107918028, 107922074, 107943319, 107957810, 121230318.
* L-Serine => Ammonia + Pyruvate. L-Serine <=> Pyruvate + Ammonia (R00220, EC 4.3.1.19). Catalysed by threonine dehydratase: 107890152, 107899512, 107907693.
* Formate => CO2. Formate + NAD+ <=> H+ + CO2 + NADH (R00519, EC 1.17.1.9). Catalysed by formate dehydrogenase: 107955590, 107958572.
* D-Gluconic acid => 6-Phospho-D-gluconate. ATP + D-Gluconic acid <=> ADP + 6-Phospho-D-gluconate (R01737, EC 2.7.1.12). Catalysed by gluconokinase: 107895294, 107912881.
* Formaldehyde => Formate. S-Formylglutathione + H2O <=> Formate + Glutathione (R00527, EC 3.1.2.12). Catalysed by S-formylglutathione hydrolase: 107922353, 121213986.
* Formaldehyde => Formate. S-(Hydroxymethyl)glutathione + NAD+ <=> S-Formylglutathione + NADH + H+ (R06983, EC 1.1.1.284). Catalysed by S-(hydroxymethyl)glutathione dehydrogenase / alcohol dehydrogenase: 107895864, 107908437, 107918101, 107922475, 107925905, 107952602, 107952741, 107956348, 107962418, 107962420, 121218233.
* Formamide => Formate + Ammonia. Formamide + H2O <=> Formate + Ammonia (R00524, EC 3.5.1.49). Catalysed by formamidase: 107899426, 107913275.

[Modules complete in this genome]
* Serine biosynthesis, glycerate-3P => serine (M00020)
* Cysteine biosynthesis, serine => cysteine (M00021)
* Citrate cycle, first carbon oxidation, oxaloacetate => 2-oxoglutarate (M00010)
* Citrate cycle, second carbon oxidation, 2-oxoglutarate => oxaloacetate (M00011)
* Glyoxylate cycle (M00012)
* Glycolysis, core module involving three-carbon compounds (M00002)
* Pentose phosphate pathway (Pentose phosphate cycle) (M00004)
* PRPP biosynthesis, ribose-5P => PRPP (M00005)
* Pentose phosphate pathway, oxidative phase, glucose-6P => ribulose-5P (M00006)
* Glycolysis (Embden-Meyerhof pathway), glucose => pyruvate (M00001)
* Pentose phosphate pathway, non-oxidative phase, fructose-6P => ribose-5P (M00007)
* Citrate cycle (TCA cycle, Krebs cycle) (M00009)
* C4-dicarboxylic acid cycle, phosphoenolpyruvate carboxykinase type (M00170)
* C4-dicarboxylic acid cycle, NAD - malic enzyme type (M00171)
* C4-dicarboxylic acid cycle, NADP - malic enzyme type (M00172)
* Glycine cleavage system (M00621)
* Photorespiration (M00532)
* CAM (Crassulacean acid metabolism), dark (M00168)
* Pyruvate oxidation, pyruvate => acetyl-CoA (M00307)
* Reductive pentose phosphate cycle (Calvin cycle) (M00165)
* CAM (Crassulacean acid metabolism), light (M00169)
